EbieneusiH348 (maureencarey/paradigm): Intracellular demand
Organism: an organism or community that the file does not name
1 reaction.
The model file names no subsystems; reactions are grouped by the subsystem or pathway that their identifiers have in BiGG, VMH, KEGG or MetaCyc, so a group may be only a fragment of its pathway.

Boundary reactions, cytoplasm, leaves the system: biomass.